AGORA 1.03 Bifidobacterium longum DJO10A: Glyoxylate and dicarboxylate metabolism
Organism: Bifidobacterium longum DJO10A
4 reactions and 4 genes.

1. Formate Dehydrogenase, EC 1.2.1.2
   Formate + Nicotinamide adenine dinucleotide → carbon dioxide + Nicotinamide adenine dinucleotide - reduced  (cytosol)
   Genes: 6666666.58915.peg.395

2. Glyoxylate Oxidase
   glyoxylate + Water + Nicotinamide adenine dinucleotide → 2 proton + Nicotinamide adenine dinucleotide - reduced + oxalate(2-)  (cytosol)
   Genes: 6666666.58915.peg.919

3. lacaldehyde reductase (S-propane-1,2-diol forming), EC 1.1.1.77
   proton + (S)-lactaldehyde + Nicotinamide adenine dinucleotide - reduced ⇌ (S)-propane-1,2-diol + Nicotinamide adenine dinucleotide  (cytosol)
   Genes: 6666666.58915.peg.1898

4. Phosphoglycolate Phosphatase, EC 3.1.3.18
   2-phosphonatoglycolate(3-) + Water → glycolate + hydrogenphosphate  (cytosol)
   Genes: 6666666.58915.peg.494

Genes: 6666666.58915.peg.395, 6666666.58915.peg.919, 6666666.58915.peg.1898, 6666666.58915.peg.494